AGORA2 Bifidobacterium breve JCM 7019: Heme synthesis
Organism: Bifidobacterium breve JCM 7019
7 reactions and 1 gene.

reaction | equation | compartment | EC | gene rule | PMID
Ferrochelatase, Cytosol | Fe2+ + Protoporphyrin => 2 H+ + Protoheme | cytosol | - | - | -
glutamate-1-semialdehyde aminotransferase | L-Glutamate 1-semialdehyde <=> 5-Amino-4-oxopentanoate | cytosol | 5.4.3.8 | - | -
Porphobilinogen Synthase | 2 5-Amino-4-oxopentanoate => 2 H2O + H+ + Porphobilinogen | cytosol | 4.2.1.24 | - | -
Hydroxymethylbilane Synthase | H2O + 4 Porphobilinogen => Hydroxymethylbilane + 4 Ammonium | cytosol | 2.5.1.61, 4.3.1.8 | - | -
Uroporphyrinogen-Iii Synthase | Hydroxymethylbilane => H2O + Uroporphyrinogen III | cytosol | 4.2.1.75 | - | -
Uroporphyrinogen Decarboxylase (Uroporphyrinogen Iii) | 4 H+ + Uroporphyrinogen III => 4 CO2 + Coproporphyrinogen III | cytosol | 4.1.1.37 | - | -
Coproporphyrinogen Oxidase (O2 Required) | Coproporphyrinogen III + 2 H+ + O2 => 2 CO2 + 2 H2O + Protoporphyrinogen IX | cytosol | 1.3.3.3 | B7019_RS05095 | -